Pentose phosphate pathway in Acinetobacter baumannii AB TG2022
Subsystem of AGORA2 Acinetobacter baumannii AB TG2022, a genome-scale metabolic model of Acinetobacter baumannii AB TG2022, version 2.01. It holds 16 reactions and 14 genes.

reaction | equation | compartment | EC | gene rule | PMID
DRBK: Deoxyribokinase | ATP + 2-deoxy-D-ribose -> 2-deoxy-D-ribose 5-phosphate(2-) + ADP + H+ | cytosol | 2.7.1.15 | B772_RS0106560 | -
FBA3: Sedoheptulose 1,7-bisphosphate D-glyceraldehyde-3-phosphate-lyase | Sedoheptulose 1,7-bisphosphate <-> Dihydroxyacetone phosphate + D-Erythrose 4-phosphate | cytosol | 4.1.2.13 | B772_RS0102190 | -
TALA: Transaldolase | Glyceraldehyde 3-phosphate + Sedoheptulose 7-phosphate <-> D-Erythrose 4-phosphate + D-Fructose 6-phosphate | cytosol | 2.2.1.2 | 1221275.3.2746_41.peg | -
TKT2: Transketolase | D-Erythrose 4-phosphate + D-xylulose 5-phosphate(2-) <-> D-Fructose 6-phosphate + Glyceraldehyde 3-phosphate | cytosol | 2.2.1.1 | 1221275.3.1516_44.peg or 1221275.3.1517_43.peg or 1221275.3.448_42.peg | -
EDA_R: 2-dehydro-3-deoxy-D-gluconate-6-phosphate | 2-Dehydro-3-deoxy-D-gluconate 6-phosphate <-> Glyceraldehyde 3-phosphate + Pyruvate | cytosol | 4.1.2.14 | 1221275.3.1298_1.peg | -
TKT1: Transketolase | alpha-D-Ribose 5-phosphate + D-xylulose 5-phosphate(2-) <-> Glyceraldehyde 3-phosphate + Sedoheptulose 7-phosphate | cytosol | 2.2.1.1 | 1221275.3.1516_44.peg or 1221275.3.1517_43.peg or 1221275.3.448_42.peg | -
GLCDepp: Glucose dehydrogenase (ubiquinone-8 as acceptor), periplasmatic | D-glucose [periplasm] + H2O [periplasm] + Ubiquinone-8 [cytosol] -> D-gluconate [periplasm] + H+ [periplasm] + Ubiquinol-8 [cytosol] | several | - | - | -
GNK: gluconokinase | ATP + D-gluconate -> 6-Phospho-D-gluconate + ADP + H+ | cytosol | 2.7.1.12 | B772_RS0106880 | -
EDD: 6-phosphogluconate dehydratase | 6-Phospho-D-gluconate -> 2-Dehydro-3-deoxy-D-gluconate 6-phosphate + H2O | cytosol | 4.2.1.12 | 1221275.3.1297_2.peg | -
GNOXmq: beta-D-Glucose:quinone 1-oxoreductase (menaquinone) | beta D-glucose + Menaquinone 8 <-> Gluconolactone + Menaquinol 8 | cytosol | - | 1221275.3.975_17.peg | -
GNOXuqi: beta-D-Glucose:quinone 1-oxoreductase (ubiquinone), irreversible | beta D-glucose + Ubiquinone-8 -> Gluconolactone + Ubiquinol-8 | cytosol | - | 1221275.3.975_17.peg | -
PPM: Phosphopentomutase | alpha-D-Ribose 1-phosphate <-> alpha-D-Ribose 5-phosphate | cytosol | 5.4.2.-, 5.4.2.2, 5.4.2.7 | - | -
PRPPS: Phosphoribosylpyrophosphate Synthetase | ATP + alpha-D-Ribose 5-phosphate <-> AMP + H+ + 5-Phospho-alpha-D-ribose 1-diphosphate | cytosol | 2.7.6.1 | B772_RS0106075 or B772_RS0115260 | -
RPI: Ribose-5-Phosphate Isomerase | alpha-D-Ribose 5-phosphate <-> D-ribulose 5-phosphate(2-) | cytosol | 5.3.1.6 | 1221275.3.1234_39.peg | -
RPE: Ribulose 5-Phosphate 3-Epimerase | D-ribulose 5-phosphate(2-) <-> D-xylulose 5-phosphate(2-) | cytosol | 5.1.3.1 | B772_RS0118050 | -
RBK: Ribokinase | ATP + D-ribose -> ADP + H+ + alpha-D-Ribose 5-phosphate | cytosol | 2.7.1.15 | B772_RS0106560 | -